AGORA 1.03 Clostridium bifermentans ATCC 19299: Glyoxylate and dicarboxylate metabolism
Organism: Clostridium bifermentans ATCC 19299
9 reactions and 8 genes.

reaction | equation | compartment | EC | gene rule | PMID
FDH: Formate Dehydrogenase | Formate + NAD+ → CO2 + NADH | cytosol | 1.2.1.2 | g.208271.CDS.2755 or g.208271.CDS.2258 | -
GCALDL: Glycoaldehyde:CO2 ligase | CO2 + glycolaldehyde → H+ + 3-hydroxypyruvate | cytosol | - | g.208271.CDS.562 | -
GLYCK2: Glycerate Kinase | ATP + D-glycerate → D-Glycerate 2-phosphate + ADP + H+ | cytosol | 2.7.1.165, 2.7.1.31 | g.208271.CDS.1386 | -
GLYCTO1: Glycolate oxidase | glycolate + O2 → glyoxylate + Hydrogen peroxide | cytosol | 1.1.3.15 | unknown gene and g.208271.CDS.3064 | -
GLXO1: Glyoxylate Oxidase | glyoxylate + H2O + NAD+ → 2 H+ + NADH + oxalate(2-) | cytosol | - | g.208271.CDS.787 | -
GLYCTO2: Glycolate oxidase | glycolate + Ubiquinone-8 → glyoxylate + Ubiquinol-8 | cytosol | - | g.208271.CDS.3064 and unknown genes | -
GLYCTO3: Glycolate oxidase | glycolate + Menaquinone 8 → glyoxylate + Menaquinol 8 | cytosol | - | unknown genes and g.208271.CDS.3064 | -
GLYCTO4: Glycolate oxidase | 2-Demethylmenaquinone 8 + glycolate → 2-Demethylmenaquinol 8 + glyoxylate | cytosol | - | g.208271.CDS.3064 and unknown genes | -
TARTD: L(+)-tartrate dehydratase | L-tartrate → H2O + Oxaloacetate | cytosol | 4.2.1.32 | g.208271.CDS.141 or g.208271.CDS.236 | -

Genes: g.208271.CDS.2755, g.208271.CDS.2258, g.208271.CDS.562, g.208271.CDS.787, g.208271.CDS.1386, g.208271.CDS.3064, g.208271.CDS.141, g.208271.CDS.236